Lactobacillus fermentum Lf1 (Tjmoutinho/Lactobacillus): Thiamine metabolism
Organism: Limosilactobacillus fermentum Lf1
8 reactions and 9 genes.
The model file names no subsystems; reactions are grouped by the subsystem or pathway that their identifiers have in BiGG, VMH, KEGG or MetaCyc, so a group may be only a fragment of its pathway.

1. ATP:thiamine diphosphotransferase, EC 2.7.6.2
   ATP + Thiamin <=> AMP + TPP + H+  (cytosol)
   Genes: 1318629_._3_._peg_._1143

2. ATP:thiamin-phosphate phosphotransferase, EC 2.7.4.16
   ATP + H+ + Thiamine phosphate <=> ADP + TPP  (cytosol)
   Genes: 1318629_._3_._peg_._1098

3. Thiamin hydrolase, EC 3.5.99.2
   H2O + Thiamin => H+ + Toxopyrimidine + 4-Methyl-5--2-hydroxyethyl-thiazole  (cytosol)
   Genes: 1318629_._3_._peg_._357

4. ATP:4-amino-5-hydroxymethyl-2-methylpyrimidine 5-phosphotransferase, EC 2.7.1.49
   ATP + Toxopyrimidine <=> ADP + H+ + 4-Amino-5-phosphomethyl-2-methylpyrimidine  (cytosol)
   Genes: 1318629_._3_._peg_._726 or 1318629_._3_._peg_._728

5. ATP:4-amino-2-methyl-5-phosphomethylpyrimidine phosphotransferase, EC 2.7.4.7
   ATP + H+ + 4-Amino-5-phosphomethyl-2-methylpyrimidine <=> ADP + 4-Amino-2-methyl-5-diphosphomethylpyrimidine  (cytosol)
   Genes: 1318629_._3_._peg_._726 or 1318629_._3_._peg_._728

6. 2-methyl-4-amino-5-hydroxymethylpyrimidine-diphosphate:4-methyl-5-(2-phosphoethyl)-thiazole 2-methyl-4-aminopyridine-5-methenyltransferase, EC 2.5.1.3
   4-Methyl-5--2-phosphoethyl-thiazole + 4-Amino-2-methyl-5-diphosphomethylpyrimidine <=> PPi + Thiamine phosphate  (cytosol)
   Genes: 1318629_._3_._peg_._727

7. ATP:4-methyl-5-(2-hydroxyethyl)-thiazole 2-phosphotransferase, EC 2.7.1.50
   ATP + 4-Methyl-5--2-hydroxyethyl-thiazole <=> ADP + H+ + 4-Methyl-5--2-phosphoethyl-thiazole  (cytosol)
   Genes: 1318629_._3_._peg_._729

8. 1-Deoxy-D-xylulose-5-phosphate pyruvate-lyase (carboxylating), EC 2.2.1.7
   Pyruvate + H+ + Glyceraldehyde3-phosphate => CO2 + 1-deoxy-D-xylulose5-phosphate  (cytosol)
   Genes: 1318629_._3_._peg_._1531 or 1318629_._3_._peg_._919